Model Exported from COBRA Toolbox (hongzhonglu/yeast_GEM_multi_omics_analysis): Folate biosynthesis
Organism: Saccharomyces cerevisiae S288C
10 reactions and 8 genes.

1. 4-amino-4-deoxychorismate synthase
   chorismate + L-glutamine => 4-amino-4-deoxychorismate + L-glutamate  (cytoplasm)
   Genes: ABZ1 [YNR033W]

2. 4-aminobenzoate synthase
   4-amino-4-deoxychorismate => 4-aminobenzoate + H+ + pyruvate  (cytoplasm)
   Genes: ABZ2 [YMR289W]

3. dihydrofolate synthase
   7,8-dihydropteroate + ATP + L-glutamate => ADP + dihydrofolic acid + H+ + phosphate  (cytoplasm)
   Genes: FOL3 [YMR113W]
   Note: MetaNetX ID curated (PR #220)

4. dihydrofolate reductase
   dihydrofolic acid + H+ + NADPH => NADP(+) + THF  (cytoplasm)
   Genes: DFR1 [YOR236W]

5. dihydroneopterin aldolase
   7,8-dihydroneopterin => 2-amino-6-(hydroxymethyl)-7,8-dihydropteridin-4-ol + glycolaldehyde  (cytoplasm)
   Genes: FOL1 [YNL256W]

6. dihydropteroate synthase
   2-amino-6-(hydroxymethyl)-7,8-dihydropteridin-4-ol + 4-aminobenzoate => 7,8-dihydropteroate + H2O  (cytoplasm)
   Genes: FOL1 [YNL256W]
   Note: MetaNetX ID curated (PR #220)

7. GTP cyclohydrolase I
   GTP + H2O => 7,8-dihydroneopterin 3'-triphosphate + formate + H+  (cytoplasm)
   Genes: FOL2 [YGR267C]

8. alkaline phosphatase (dihydroneopterin)
   7,8-dihydroneopterin 3'-triphosphate + 3 H2O => 7,8-dihydroneopterin + 2 H+ + 3 phosphate  (cytoplasm)
   Genes: PHO8 [YDR481C]
   Note: MetaNetX ID curated (PR #220)

9. dihydroneopterin triphosphate pyrophosphatase
   7,8-dihydroneopterin 3'-triphosphate + H2O => 7,8-dihydroneopterin 3'-phosphate + diphosphate + H+  (cytoplasm)

10. dihydroneopterin monophosphate dephosphorylase
   7,8-dihydroneopterin 3'-phosphate + H2O => 7,8-dihydroneopterin + phosphate  (cytoplasm)
   Genes: GET3 [YDL100C]
   Note: MetaNetX ID curated (PR #220)

Genes: ABZ1, ABZ2, PHO8, DFR1, FOL3, FOL1, GET3, FOL2